De Novo Triacylglycerol Biosynthesis TG(i-22:0/i-16:0/a-13:0) (SMP0042230, PW043134)

Organism: Homo sapiens
Category: Metabolite Pathway / Metabolic

Summary:
A triglyceride (TG, triacylglycerol, TAG, or triacylglyceride) is an ester derived from glycerol and three fatty acids. Triglycerides are the main constituents of body fat in humans and other animals, as well as vegetable fat. They are also present in the blood to enable the bidirectional transference of adipose fat and blood glucose from the liver, and are a major component of human skin oils. (Wikipedia) De novo biosynthesis of triglycerides is also known as the phosphatidic acid pathway, and it is mainly associated with the liver and adipose tissue. All membrane-localized enzymes are coloured dark green in the image. First, dihydroxyacetone phosphate (or glycerone phosphate) from glycolysis is used by the cytosolic enzyme glycerol-3-phosphate dehydrogenase [NAD(+)] to synthesize sn-glycerol 3-phosphate. Second, the mitochondrial outer membrane enzyme glycerol-3-phosphate acyltransferase esterifies an acyl-group to the sn-1 position of sn-glycerol 3-phosphate to form 1-acyl-sn-glycerol 3-phosphate (lysophosphatidic acid or LPA). The next three steps are localized to the endoplasmic reticulum membrane. The enzyme 1-acyl-sn-glycerol-3-phosphate acyltransferase converts LPA into phosphatidic acid (1,2-diacyl-sn-glycerol 3-phosphate) by esterifying an acyl-group to the sn-2 position of the glycerol backbone. Next, magnesium-dependent phosphatidate phosphatase catalyzes the conversion of phosphatidic acid into diacylglycerol. Last, the enzyme diacylglycerol O-acyltransferase synthesizes triacylglycerol from diacylglycerol and a fatty acyl-CoA.

Reactions:
1. NADH + Dihydroxyacetone phosphate + Hydrogen Ion => NAD + Glycerol 3-phosphate; catalyst: Glycerol-3-phosphate dehydrogenase [NAD(+)], cytoplasmic (GPD1)
2. Isodocosanoyl-CoA + Glycerol 3-phosphate => Coenzyme A + LPA(i-22:0/0:0); catalyst: Glycerol-3-phosphate acyltransferase 1, mitochondrial (GPAM)
3. Isohexadecanoyl-CoA + LPA(i-22:0/0:0) => Coenzyme A + PA(i-22:0/i-16:0); catalyst: 1-acyl-sn-glycerol-3-phosphate acyltransferase alpha (AGPAT1)
4. PA(i-22:0/i-16:0) + Water => Phosphate + DG(i-22:0/i-16:0/0:0); catalyst: Phosphatidate phosphatase LPIN1 (LPIN1)
5. Anteisotridecanoyl-CoA + DG(i-22:0/i-16:0/0:0) => Coenzyme A + TG(i-22:0/i-16:0/a-13:0); catalyst: Diacylglycerol O-acyltransferase 1 (DGAT1)

Linked pathways:
Glycolysis via Dihydroxyacetone phosphate

Proteins:
Glycerol-3-phosphate acyltransferase 1, mitochondrial (GPAM, Q9HCL2); Glycerol-3-phosphate dehydrogenase [NAD(+)], cytoplasmic (GPD1, P21695); 1-acyl-sn-glycerol-3-phosphate acyltransferase alpha (AGPAT1, Q99943); Diacylglycerol O-acyltransferase 1 (DGAT1, O75907); Phosphatidate phosphatase LPIN1 (LPIN1, Q14693)

Metabolites:
Anteisotridecanoyl-CoA; Coenzyme A; DG(i-22:0/i-16:0/0:0); Dihydroxyacetone phosphate; Glycerol 3-phosphate; Hydrogen Ion; Isodocosanoyl-CoA; Isohexadecanoyl-CoA; LPA(i-22:0/0:0); NAD; NADH; PA(i-22:0/i-16:0); Phosphate; TG(i-22:0/i-16:0/a-13:0); Water

References:
PMID 18238778, PMID 21873652, PMID 16214399, PMID 8944226, PMID 24549054, PMID 7772607, PMID 14702039, PMID 17974005